Peptidoglycan biosynthesis - Arsenophonus endosymbiont of Aleurodicus dispersus
KEGG pathway aen00550
Organism: Arsenophonus endosymbiont of Aleurodicus dispersus (Prokaryotes > Bacteria > Enterobacteria > Arsenophonus)
Genes are placed on KEGG's reference pathway by orthology. The organism may not use every step.
Only part of this genome's gene assignments is listed here.
Class: Metabolism > Glycan biosynthesis and metabolism

Peptidoglycan is a macromolecule made of long aminosugar strands cross-linked by short peptides. It forms the cell wall in bacteria surrounding the cytoplasmic membrane. The glycan strands are typically comprised of repeating N-acetylglucosamine (GlcNAc) and N-acetylmuramic acid (MurNAc) disaccharides. Each MurNAc is linked to a peptide of three to five amino acid residues. Disaccharide subunits are first assembled on the cytoplasmic side of the bacterial membrane on a polyisoprenoid anchor (lipid I and II). Polymerization of disaccharide subunits by transglycosylases and cross-linking of glycan strands by transpeptidases occur on the other side of the membrane. Bacterial cell wall biosynthesis inhibitors form a major class of antibiotics.

Reactions:
- trans,trans-Farnesyl diphosphate => di-trans,poly-cis-Undecaprenyl diphosphate. trans,trans-Farnesyl diphosphate + 8 Isopentenyl diphosphate <=> di-trans,poly-cis-Undecaprenyl diphosphate + 8 Diphosphate (R06447, EC 2.5.1.31). Catalysed by undecaprenyl diphosphate synthase: ispU (ARADI_0139).
